Galactose metabolism in an organism or community that the file does not name
Subsystem of 1496.6058.PATRIC.KEGGprot.bhi (csbl/cdifficile_diet_interactions), a genome-scale metabolic model of an organism or community that the file does not name. It holds 14 reactions and 41 genes.
The model file names no subsystems; reactions are grouped by the subsystem or pathway that their identifiers have in BiGG, VMH, KEGG or MetaCyc, so a group may be only a fragment of its pathway.
Identifiers like cdf:CD630_31100 are KEGG genes, often of other species, which seem to stand in for this genome's matching genes.

1. ATP:D-tagatose-6-phosphate 1-phosphotransferase (rxn33087_c), EC 2.7.1.11, 2.7.1.144, 2.7.1.56
   D-Tagatose 6-phosphate + ATP ⇌ D-Tagatose 1,6-biphosphate + ADP + H+  (cytosol)
   Genes: cdf:CD630_31100 or cdf:CD630_33950 or cdf:CD630_34510 or pdc:CDIF630_03359

2. CTP:D-Tagatose 6-phosphate 1-phosphotransferase (rxn32803_c), EC 2.7.1.11
   CTP + D-Tagatose 6-phosphate ⇌ CDP + H+ + D-Tagatose 1,6-biphosphate  (cytosol)
   Genes: cdf:CD630_33950 or pdc:CDIF630_03359

3. ITP:D-Tagatose 6-phosphate 1-phosphotransferase (rxn32571_c), EC 2.7.1.11
   ITP + D-Tagatose 6-phosphate ⇌ IDP + H+ + D-Tagatose 1,6-biphosphate  (cytosol)
   Genes: cdf:CD630_33950 or pdc:CDIF630_03359

4. UTP:D-Tagatose 6-phosphate 1-phosphotransferase (rxn32492_c), EC 2.7.1.11
   UTP + D-Tagatose 6-phosphate ⇌ UDP + H+ + D-Tagatose 1,6-biphosphate  (cytosol)
   Genes: cdf:CD630_33950 or pdc:CDIF630_03359

5. D-Tagatose 1,6-Bisphosphate D-Glyceraldehyde-3-Phosphate-Lyase (Glycerone-Phosphate-Forming) (rxn00787_c), EC 4.1.2.40
   D-Tagatose 1,6-biphosphate ⇌ Glycerone-phosphate + Glyceraldehyde3-phosphate  (cytosol)
   Genes: cdf:CD630_30740 or cdc:CD196_3224 or lgo:JCM16774_0618

6. Protein-N(pai)-phosphohistidine:sugar N(pai)-phosphotransferase (rxn15459_c), EC 2.7.1.69
   beta-Lactose + Protein N-pros-phosphohistidine ⇌ Lactose-6-phosphate + Protein histidine  (cytosol)
   Genes: ssch:LH95_06740 or sri:SELR_04240 or sgo:SGO_1513 or str:Sterm_3458 or str:Sterm_3457 or sll:SLITO_v1c06890 or schr:DWB92_03165 or cia:BEN51_10670 or roc:HF520_11835 or csb:CLSA_c41100 or cbv:U729_2187 or sscu:CEP64_06360 or lalw:BTM29_10595 or cac:CA_C2965 or erm:EYR00_14535

7. Protein-N(pai)-phosphohistidine:sugar N(pai)-phosphotransferase (rxn06934_c), EC 2.7.1.69
   Dulcose + Protein N-pros-phosphohistidine ⇌ Galactitol 1-phosphate + Protein histidine  (cytosol)
   Genes: cdf:CD630_22820 or cdf:CD630_00430 or cdf:CD630_23260 or toc:Toce_1446 or cdc:CD196_0043 or cdf:CD630_22800 or cdf:CD630_10830 or cdc:CD196_2136 or cdf:CD630_00410 or cdc:CD196_2168 or cdf:CD630_23270

8. Protein-N(pai)-phosphohistidine:N-Acetyl-D-galactosamine N(pai)-phosphotransferase (rxn15728_c), EC 2.7.1.69
   N-Acetyl-beta-D-galactosamine + Protein N-pros-phosphohistidine ⇌ N-Acetyl-D-galactosamine 6-phosphate + Protein histidine  (cytosol)
   Genes: stea:C0679_02715 or arf:AR1Y2_0555

9. Lactose galactohydrolase (rxn35560_c), EC 3.2.1.108
   H2O + beta-Lactose ⇌ beta D-Galactose + ALPHA-D-GLUCOSE  (cytosol)
   Genes: mbas:ALGA_0699

10. Sucrose Alpha-Glucohydrolase (rxn33488_c), EC 3.2.1.10, 3.2.1.20, 3.2.1.26
   H2O + Sucrose ⇌ D-Fructose + ALPHA-D-GLUCOSE  (cytosol)
   Genes: cdc:CD196_1725 or bif:N288_07385 or cdc:CD196_0424

11. Stachyose Fructohydrolase (rxn33560_c), EC 3.2.1.26
   Stachyose + H2O ⇌ Manninotriose + D-Fructose  (cytosol)
   Genes: cdc:CD196_1725

12. Raffinose Fructohydrolase (rxn31954_c), EC 3.2.1.26
   Melitose + H2O ⇌ Melibiose + D-Fructose  (cytosol)
   Genes: cdc:CD196_1725

13. 4-epimerase (rxn38829_c), EC 5.1.3.2
   UDP-glucose ⇌ UDP-galactose  (cytosol)
   Genes: cdc:CD196_2555

14. UDPglucose:alpha-D-galactose-1-phosphate uridylyltransferase (rxn00701_c), EC 2.7.7.12
   D-Galactose 1-phosphate + UDP-glucose ⇌ UDP-galactose + Glucose-1-phosphate  (cytosol)
   Genes: cdc:CD196_1203

Genes: cdf:CD630_31100, cdf:CD630_33950, cdf:CD630_34510, pdc:CDIF630_03359, ssch:LH95_06740, sri:SELR_04240, sgo:SGO_1513, str:Sterm_3458, str:Sterm_3457, sll:SLITO_v1c06890, schr:DWB92_03165, cia:BEN51_10670, roc:HF520_11835, csb:CLSA_c41100, cbv:U729_2187, sscu:CEP64_06360, lalw:BTM29_10595, cac:CA_C2965, erm:EYR00_14535, cdf:CD630_22820, cdf:CD630_00430, cdf:CD630_23260, toc:Toce_1446, cdc:CD196_0043, cdf:CD630_22800, cdf:CD630_10830, cdc:CD196_2136, cdf:CD630_00410, cdc:CD196_2168, cdf:CD630_23270, cdf:CD630_30740, cdc:CD196_3224, lgo:JCM16774_0618, mbas:ALGA_0699, stea:C0679_02715, arf:AR1Y2_0555, cdc:CD196_1725, bif:N288_07385, cdc:CD196_0424, cdc:CD196_2555, cdc:CD196_1203